Cardiolipin Biosynthesis CL(i-12:0/i-18:0/22:0/23:0) (SMP0461706)

Organism: Homo sapiens
Category: Metabolite Pathway / Metabolic

Description
Cardiolipin (CL) is an important component of the inner mitochondrial membrane where it constitutes about 20% of the total lipid composition. It is essential for the optimal function of numerous enzymes that are involved in mitochondrial energy metabolism (Wikipedia). Cardiolipin biosynthesis occurs mainly in the mitochondria, but there also exists an alternative synthesis route for CDP-diacylglycerol that takes place in the endoplasmic reticulum. This second route may supplement this pathway. All membrane-localized enzymes are coloured dark green in the image. First, dihydroxyacetone phosphate (or glycerone phosphate) from glycolysis is used by the cytosolic enzyme glycerol-3-phosphate dehydrogenase [NAD(+)] to synthesize sn-glycerol 3-phosphate. Second, the mitochondrial outer membrane enzyme glycerol-3-phosphate acyltransferase esterifies an acyl-group to the sn-1 position of sn-glycerol 3-phosphate to form 1-acyl-sn-glycerol 3-phosphate (lysophosphatidic acid or LPA). Third, the enzyme 1-acyl-sn-glycerol-3-phosphate acyltransferase converts LPA into phosphatidic acid (PA or 1,2-diacyl-sn-glycerol 3-phosphate) by esterifying an acyl-group to the sn-2 position of the glycerol backbone. PA is then transferred to the inner mitochondrial membrane to continue cardiolipin synthesis. Fourth, magnesium-dependent phosphatidate cytidylyltransferase catalyzes the conversion of PA into CDP-diacylglycerol. Fifth, CDP-diacylglycerol--glycerol-3-phosphate 3-phosphatidyltransferase synthesizes phosphatidylglycerophosphate (PGP). Sixth, phosphatidylglycerophosphatase and protein-tyrosine phosphatase dephosphorylates PGP to form phosphatidylglycerol (PG). Last, cardiolipin synthase catalyzes the synthesis of cardiolipin by transferring a phosphatidyl group from a second CDP-diacylglycerol to PG. It requires a divalent metal cation cofactor.

Reactions among these elements
1. Dihydroxyacetone phosphate + NADH => Glycerol 3-phosphate + NAD; enzyme: Glycerol-3-phosphate dehydrogenase [NAD(+)], cytoplasmic (GPD1)
2. Isododecanoyl-CoA + Glycerol 3-phosphate => Coenzyme A + LysoPA(i-12:0/0:0); enzyme: Glycerol-3-phosphate acyltransferase (GPAM)
3. LysoPA(i-12:0/0:0) + Isooctadecanoyl-CoA => PA(i-12:0/i-18:0) + Coenzyme A; enzyme: 1-Acyl-sn-glycerol-3-phosphate acyltransferase epsilon (AGPAT5)
4. Cytidine triphosphate + PA(i-12:0/i-18:0) => Pyrophosphate + CDP-DG(i-12:0/i-18:0); enzyme: Phosphatidate cytidylyltransferase 2 (CDS2)
5. CDP-DG(i-12:0/i-18:0) + Glycerol 3-phosphate => PGP(i-12:0/i-18:0) + Cytidine monophosphate; enzyme: CDP-diacylglycerol--glycerol-3-phosphate 3-phosphatidyltransferase, mitochondrial (PGS1)

Proteins
Glycerol-3-phosphate dehydrogenase [NAD(+)], cytoplasmic (GPD1, P21695); 1-Acyl-sn-glycerol-3-phosphate acyltransferase epsilon (AGPAT5, Q9NUQ2); Phosphatidate cytidylyltransferase 2 (CDS2, O95674); CDP-diacylglycerol--glycerol-3-phosphate 3-phosphatidyltransferase, mitochondrial (PGS1, Q32NB8); Phosphatidylglycerophosphatase and protein-tyrosine phosphatase 1 (PTPMT1, Q8WUK0); Cardiolipin synthase (CRLS1, Q9UJA2); Glycerol-3-phosphate acyltransferase

Genes in the diagram
GPAM

Metabolites
CDP-DG(i-12:0/i-18:0); Coenzyme A; Cytidine monophosphate; Cytidine triphosphate; Dihydroxyacetone phosphate; Glycerol 3-phosphate; Hydrogen Ion; Isododecanoyl-CoA; Isooctadecanoyl-CoA; LysoPA(i-12:0/0:0); NAD; NADH; PA(i-12:0/i-18:0); PG(16:0/16:0); PGP(i-12:0/i-18:0); Phosphate; Pyrophosphate; Water

References
PMID 16678169, PMID 21173190, PMID 22409430, PMID 18238778, PMID 24549054, PMID 7772607, PMID 14702039, PMID 17974005